halo_metacycmodel_60 (Halo-GEM): tetrahydrofolate biosynthesis
Organism: an organism that the file does not name
3 reactions and 3 genes.

1. (2-amino-4-hydroxy-7,8-dihydropteridin-6-yl)methyl-diphosphate:4-aminobenzoate 2-amino-4-hydroxydihydropteridine-6-methenyltransferase;dihydropteroate synthase (H2PTEROATESYNTH-RXN), EC 2.5.1.15
   (7,8-dihydropterin-6-yl)methyl diphosphate + 4-aminobenzoate => 7,8-dihydropteroate + diphosphate  (system)
   Genes: g2288

2. dihydrofolate synthetase;folylpolyglutamate synthase (DIHYDROFOLATESYNTH-RXN), EC 6.3.2.12
   7,8-dihydropteroate + ATP + L-glutamate => ADP + 7,8-dihydrofolate monoglutamate + H+ + phosphate  (system)
   Genes: g3639

3. dihydrofolate reductase (DIHYDROFOLATEREDUCT-RXN), EC 1.5.1.3
   DIHYDROFOLATE-GLU-N + NADPH + H+ => NADP+ + H4PteGlun  (system)
   Genes: g0597